Pentose phosphate pathway in Saccharomyces cerevisiae S288C
Subsystem of The Consensus Genome-Scale Metabolic Model of Yeast (hongzhonglu/digital_cell_course), a genome-scale metabolic model of Saccharomyces cerevisiae S288C. It holds 16 reactions and 21 genes.

1. deoxyribokinase (r_0332), EC 2.7.1.15
   2-deoxy-D-ribose + ATP => 2-deoxy-D-ribose 5-phosphate + ADP + H+  (cytoplasm)
   Genes: RBK1
   KEGG R02750; MetaNetX MNXR97781

2. phosphoglucomutase (r_0888), EC 5.4.2.2
   D-glucose 6-phosphate <=> D-glucose 1-phosphate  (cytoplasm)
   Genes: PGM2 or PGM1
   Evidence: PMID 18042468, 8119301
   KEGG R08639; MetaNetX MNXR102548

3. phosphopentomutase (r_0907), EC 5.4.2.2, 5.4.2.7
   alpha-D-ribose 1-phosphate(2-) <=> ribose-5-phosphate  (cytoplasm)
   Genes: PGM1 or PGM2 or PRM15
   MetaNetX MNXR103115

4. phosphoribosylpyrophosphate synthetase (r_0916), EC 2.7.6.1
   ATP + ribose-5-phosphate => AMP + H+ + PRPP  (cytoplasm)
   Genes: (PRS1 and PRS2) or (PRS1 and PRS3) or (PRS1 and PRS4) or (PRS2 and PRS5) or (PRS4 and PRS5)
   Evidence: PMID 10212224
   MetaNetX MNXR103215

5. ribose-5-phosphate isomerase (r_0982), EC 5.3.1.6
   D-ribulose 5-phosphate <=> ribose-5-phosphate  (cytoplasm)
   Genes: RKI1
   Evidence: PMID 9763699
   MetaNetX MNXR104084

6. transketolase 1 (r_1049), EC 2.2.1.1
   D-xylulose 5-phosphate + ribose-5-phosphate <=> glyceraldehyde 3-phosphate + sedoheptulose 7-phosphate  (cytoplasm)
   Genes: TKL2 or TKL1
   Evidence: PMID 8268320
   MetaNetX MNXR104868

7. transaldolase (r_1048), EC 2.2.1.2
   glyceraldehyde 3-phosphate + sedoheptulose 7-phosphate <=> D-erythrose 4-phosphate + D-fructose 6-phosphate  (cytoplasm)
   Genes: NQM1 or TAL1
   Evidence: PMID 8300619
   MetaNetX MNXR124173

8. transketolase 2 (r_1050), EC 2.2.1.1
   D-erythrose 4-phosphate + D-xylulose 5-phosphate <=> D-fructose 6-phosphate + glyceraldehyde 3-phosphate  (cytoplasm)
   Genes: TKL2 or TKL1
   MetaNetX MNXR124172

9. ribokinase (r_0969), EC 2.7.1.15
   ATP + D-ribose => ADP + H+ + ribose-5-phosphate  (cytoplasm)
   Genes: RBK1
   Evidence: PMID 1964349
   KEGG R01051; MetaNetX MNXR103431
   Note: KEGG ID curated (PR #220)

10. D-Gluconate:NADP+ 5-oxidoreductase (r_4384), EC 1.1.1.-, 1.1.1.69
   H+ + NADPH + 5-dehydro-D-gluconate => NADP(+) + D-gluconate  (cytoplasm)
   KEGG R01740; MetaNetX MNXR95065
   Note: added after the Biolog update (PR #149); rhea:23936;5-dehydro-D-gluconate_C Source

11. glucose 6-phosphate dehydrogenase (r_0466), EC 1.1.1.49
   D-glucose 6-phosphate + NADP(+) => 6-O-phosphono-D-glucono-1,5-lactone + H+ + NADPH  (cytoplasm)
   Genes: ZWF1
   Evidence: PMID 2269430
   KEGG R00835; MetaNetX MNXR99907

12. 6-phosphogluconolactonase (r_0091), EC 3.1.1.31
   6-O-phosphono-D-glucono-1,5-lactone + H2O => 6-phospho-D-gluconate + H+  (cytoplasm)
   Genes: SOL4 or SOL3
   Evidence: PMID 14454532
   KEGG R02035; MetaNetX MNXR102539

13. phosphogluconate dehydrogenase (r_0889), EC 1.1.1.44
   6-phospho-D-gluconate + NADP(+) => CO2 + D-ribulose 5-phosphate + NADPH  (cytoplasm)
   Genes: GND2 or GND1
   Evidence: PMID 24626
   KEGG R01528; MetaNetX MNXR100389

14. ribulose 5-phosphate 3-epimerase (r_0984), EC 5.1.3.1
   D-ribulose 5-phosphate <=> D-xylulose 5-phosphate  (cytoplasm)
   Genes: RPE1
   Evidence: PMID 9032985
   KEGG R01529; MetaNetX MNXR104083

15. ATP:D-Gluconate 6-phosphotransferase (r_4232), EC 2.7.1.12
   ATP + D-gluconate <=> 6-phospho-D-gluconate + ADP + H+  (cytoplasm)
   Genes: YDR248C
   KEGG R01737; MetaNetX MNXR100390
   Note: added after new annotation (PR #142)

16. 6-phosphogluconate phosphatase (r_4567), EC 3.1.3.-, 3.1.3.2, 3.1.3.29
   6-phospho-D-gluconate + H2O => phosphate + D-gluconate  (cytoplasm)
   MetaNetX MNXR123213
   Note: metabolites observed in metabolomics data (PR #156) | model.S(610,3928) curated (PR #222)